One subsystem of EMBL GEMs Eubacterium ramulus ATCC 29099, a genome-scale metabolic model of Eubacterium ramulus ATCC 29099: 3 reactions and 2 genes.
The model file names no subsystems; reactions are grouped by the subsystem or pathway that their identifiers have in BiGG, VMH, KEGG or MetaCyc, so a group may be only a fragment of its pathway.

reaction | equation | compartment | EC | gene rule | PMID
FORAMD | H2O + Formamide => Formate + Ammonium | cytosol | 3.5.1.49 | WP_021740002.1 | -
Methyl cis aconitase | 2-Methylcitrate <=> Methylisocitrate | cytosol | - | - | -
Maltodextrin glucosidase  dextrin | 2 H2O + Dextrin => 2 D-Glucose | cytosol | - | ACIRUQ_RS01920 | -

Subsystem: Carbohydrates and related molecules